# Cardiolipin Biosynthesis CL(18:1(9Z)/20:4(5Z,8Z,11Z,14Z)/18:1(9Z)/16:0) (SMP0293033)

Organism: Mus musculus
Category: Metabolite Pathway / Metabolic

## Summary
Cardiolipin (CL) is an important component of the inner mitochondrial membrane where it constitutes about 20% of the total lipid composition. It is essential for the optimal function of numerous enzymes that are involved in mitochondrial energy metabolism (Wikipedia). Cardiolipin biosynthesis occurs mainly in the mitochondria, but there also exists an alternative synthesis route for CDP-diacylglycerol that takes place in the endoplasmic reticulum. This second route may supplement this pathway. All membrane-localized enzymes are coloured dark green in the image. First, dihydroxyacetone phosphate (or glycerone phosphate) from glycolysis is used by the cytosolic enzyme glycerol-3-phosphate dehydrogenase [NAD(+)] to synthesize sn-glycerol 3-phosphate. Second, the mitochondrial outer membrane enzyme glycerol-3-phosphate acyltransferase esterifies an acyl-group to the sn-1 position of sn-glycerol 3-phosphate to form 1-acyl-sn-glycerol 3-phosphate (lysophosphatidic acid or LPA). Third, the enzyme 1-acyl-sn-glycerol-3-phosphate acyltransferase converts LPA into phosphatidic acid (PA or 1,2-diacyl-sn-glycerol 3-phosphate) by esterifying an acyl-group to the sn-2 position of the glycerol backbone. PA is then transferred to the inner mitochondrial membrane to continue cardiolipin synthesis. Fourth, magnesium-dependent phosphatidate cytidylyltransferase catalyzes the conversion of PA into CDP-diacylglycerol. Fifth, CDP-diacylglycerol--glycerol-3-phosphate 3-phosphatidyltransferase synthesizes phosphatidylglycerophosphate (PGP). Sixth, phosphatidylglycerophosphatase and protein-tyrosine phosphatase dephosphorylates PGP to form phosphatidylglycerol (PG). Last, cardiolipin synthase catalyzes the synthesis of cardiolipin by transferring a phosphatidyl group from a second CDP-diacylglycerol to PG. It requires a divalent metal cation cofactor.

## Reactions among these elements
1. Dihydroxyacetone phosphate + NADH => Glycerol 3-phosphate + NAD; enzyme: Glycerol-3-phosphate dehydrogenase [NAD(+)], cytoplasmic (Gpd1)
2. Oleoyl-CoA + Glycerol 3-phosphate => Coenzyme A + LysoPA(18:1(9Z)/0:0); enzyme: Glycerol-3-phosphate acyltransferase (Gpam), glycerol-3-phosphate acyltransferase
3. LysoPA(18:1(9Z)/0:0) + Arachidonyl-CoA => PA(18:1(9Z)/20:4(5Z,8Z,11Z,14Z)) + Coenzyme A; enzyme: 1-Acyl-sn-glycerol-3-phosphate acyltransferase epsilon (Agpat5)
4. Cytidine triphosphate + PA(18:1(9Z)/20:4(5Z,8Z,11Z,14Z)) => Pyrophosphate + CDP-DG(18:1(9Z)/20:4(5Z,8Z,11Z,14Z)); enzyme: Phosphatidate cytidylyltransferase 2 (Cds2)
5. CDP-DG(18:1(9Z)/20:4(5Z,8Z,11Z,14Z)) + Glycerol 3-phosphate => PGP(18:1(9Z)/20:4(5Z,8Z,11Z,14Z)) + Cytidine monophosphate; enzyme: CDP-diacylglycerol--glycerol-3-phosphate 3-phosphatidyltransferase, mitochondrial (Pgs1)

## Proteins
Glycerol-3-phosphate dehydrogenase [NAD(+)], cytoplasmic (Gpd1, P13707); Glycerol-3-phosphate dehydrogenase [NAD(+)], cytoplasmic (Gpd1, Q5DTS5); 1-Acyl-sn-glycerol-3-phosphate acyltransferase epsilon (Agpat5, Q9D1E8); 1-acyl-sn-glycerol-3-phosphate acyltransferase epsilon (Agpat5, Q8CGN6); Phosphatidate cytidylyltransferase 2 (Cds2, Q99L43); Phosphatidate cytidylyltransferase 2 (Cds2, Q6NSU1); CDP-diacylglycerol--glycerol-3-phosphate 3-phosphatidyltransferase, mitochondrial (Pgs1, Q8BHF7); CDP-diacylglycerol--glycerol-3-phosphate 3-phosphatidyltransferase, mitochondrial (Pgs1, Q8R4R7); Phosphatidylglycerophosphatase and protein-tyrosine phosphatase 1 (Ptpmt1, Q66GT5); Phosphatidylglycerophosphatase and protein-tyrosine phosphatase 1 (Ptpmt1, Q9D622); Glycerol-3-phosphate acyltransferase; Cardiolipin synthase

## Genes in the diagram
Gpam, Crls1

## Metabolites
Arachidonyl-CoA; CDP-DG(18:1(9Z)/16:0); CDP-DG(18:1(9Z)/20:4(5Z,8Z,11Z,14Z)); Coenzyme A; Cytidine monophosphate; Cytidine triphosphate; Dihydroxyacetone phosphate; Glycerol 3-phosphate; Hydrogen Ion; LysoPA(18:1(9Z)/0:0); NAD; NADH; Oleoyl-CoA; PA(18:1(9Z)/20:4(5Z,8Z,11Z,14Z)); PG(16:0/16:0); PGP(18:1(9Z)/20:4(5Z,8Z,11Z,14Z)); Phosphate; Pyrophosphate; Water

## References
PMID 3027100, PMID 3755721, PMID 3015943, PMID 1721057, PMID 16682971, PMID 16141072